menaquinol-12 biosynthesis in an organism or community that the file does not name
Subsystem of PC (cumbof/muODE), a genome-scale metabolic model of an organism or community that the file does not name. It holds 3 reactions and 1 gene.

1. rxn04674 (rxn04674_c0), EC 2.1.1.163
   S-Adenosyl-L-methionine + Demethylphylloquinone -> H+ + S-Adenosyl-homocysteine + Vitamin K1  (cytosol)
   Genes: CP102288_1_1533

2. S-adenosylmethione:2-demthylmenaquinole methyltransferase (menaquinone 8) (rxn08130_c0), EC 2.1.1.163
   S-Adenosyl-L-methionine + 2-Demethylmenaquinol 8 -> H+ + S-Adenosyl-homocysteine + Menaquinol 8  (cytosol)
   Genes: CP102288_1_1533

3. RXN-9220 (rxn25456_c0), EC 2.1.1.163
   S-Adenosyl-L-methionine + 2-[(2E,6E,10E,14E,18E)-3,7,11,15,19,23-hexamethyltetracosa-2,6,10,14,18,22-hexaen-1-yl]naphthalene-1,4-diol -> H+ + S-Adenosyl-homocysteine + Menaquinol6  (cytosol)
   Genes: CP102288_1_1533